iCN718 strain model 470.1574: Pantothenate and CoA biosynthesis
Organism: Acinetobacter baumannii strain 470.1574
11 reactions and 10 genes.

- H+ + 2 Pyruvate → (S)-2-Acetolactate + CO2 in the cytosol. Acetolactate synthase (EC 2.2.1.6), encoded by ABAYE2836 or (ABAYE3239 and ABAYE3240).
- 3-Methyl-2-oxobutanoate + H2O + 5,10-Methylenetetrahydrofolate → 2-Dehydropantoate + 5,6,7,8-Tetrahydrofolate in the cytosol. 3-methyl-2-oxobutanoate hydroxymethyltransferase (EC 2.1.2.11), encoded by ABAYE3175.
- 2-Dehydropantoate + H+ + NADPH → NADP+ + (R)-Pantoate in the cytosol. 2-dehydropantoate 2-reductase (EC 1.1.1.169), encoded by ABAYE3238.
- Beta-Alanine + ATP C10H12N5O13P3 + (R)-Pantoate → AMP C10H12N5O7P + 2 H+ + (R)-Pantothenate + Diphosphate in the cytosol. Pantoate---beta-alanine ligase (EC 6.3.2.1), encoded by ABAYE3174.
- ATP C10H12N5O13P3 + (R)-Pantothenate → D-4'-Phosphopantothenate + ADP C10H12N5O10P2 + H+ in the cytosol. Pantothenate kinase (EC 2.7.1.33), encoded by ABAYE3016.
- D-4'-Phosphopantothenate + CTP C9H12N3O14P3 + L-Cysteine → N-((R)-4-Phosphopantothenoyl)-L-cysteine + CMP C9H12N3O8P + H+ + Diphosphate in the cytosol. Phosphopantothenate-cysteine ligase (EC 6.3.2.5), encoded by ABAYE0524.
- N-((R)-4-Phosphopantothenoyl)-L-cysteine + H+ → CO2 + Pantetheine 4'-phosphate in the cytosol. Phosphopantothenoylcysteine decarboxylase (EC 4.1.1.36), encoded by ABAYE0524.
- ATP C10H12N5O13P3 + H+ + Pantetheine 4'-phosphate → Dephospho-CoA + Diphosphate in the cytosol. Pantetheine-phosphate adenylyltransferase (EC 2.7.7.3), encoded by ABAYE2969.
- ATP C10H12N5O13P3 + Dephospho-CoA → ADP C10H12N5O10P2 + CoA + H+ in the cytosol. Dephospho-CoA kinase (EC 2.7.1.24), encoded by ABAYE3447.
- ATP C10H12N5O13P3 + N-Pantothenoylcysteine → N-((R)-4-Phosphopantothenoyl)-L-cysteine + ADP C10H12N5O10P2 + H+ in the cytosol. ATP:pantothenoyl-L-cysteine 4'-phosphotransferase (EC 2.7.1.33), encoded by ABAYE3016.
- ATP C10H12N5O13P3 + Pantetheine → ADP C10H12N5O10P2 + H+ + Pantetheine 4'-phosphate in the cytosol. ATP:pantetheine 4'-phosphotransferase (EC 2.7.1.33, 2.7.1.34), encoded by ABAYE3016.

Genes: ABAYE2836, ABAYE3239, ABAYE3240, ABAYE3175, ABAYE3238, ABAYE3174, ABAYE3016, ABAYE0524, ABAYE2969, ABAYE3447